Redox Metabolism in Mycobacterium tuberculosis H37Rv
Subsystem of M. tuberculosis iNJ661 (Braden-Griebel/mycogeneexplorer), a genome-scale metabolic model of Mycobacterium tuberculosis H37Rv. It holds 35 reactions and 43 genes.

reaction | equation | compartment | EC | gene rule | PMID
CAT: catalase | 2 Hydrogen peroxide → 2 H2O + O2 | cytosol | 1.11.1.6 | katG [Rv1908c] | -
CODH2r: carbon monoxide dehydrogenase / acetyl-CoA synthase 2 | Carbon monoxide + 2 ferredoxin (oxidized) 2[4Fe-4S] + H2O ⇌ CO2 + 2 ferredoxin (reduced) 2[4Fe-4S] + 2 H+ | cytosol | - | Rv0373c and Rv0375c and Rv0374c | -
CYANST: Cyanide sulfurtransferase | Hydrogen cyanide + Thiosulfate → H+ + Sulfite + Thiocyanate | cytosol | 2.8.1.1 | sseA [Rv3283] | -
THSFST: Thiosulfate Sulfurtransferase | Hydrogen cyanide + Thiosulfate ⇌ H+ + Sulfite + Thiocyanate | cytosol | 2.8.1.1 | sseB [Rv2291] | -
CYO1a: cytochrome-c reductase (ubiquinol: 2 protons) | 2 Ferricytochrome c [cytosol] + 2 H+ [cytosol] + Ubiquinol [cytosol] → 2 Ferrocytochrome c [cytosol] + 2 H+ [extraorganism] + Ubiquinone [cytosol] | several | 1.10.2.2 | qcrA [Rv2195] and qcrB [Rv2196] and qcrC [Rv2194] | -
CYTBD: cytochrome oxidase bd (ubiquinol-8: 2 protons) | 2 H+ [cytosol] + 0.5 O2 [cytosol] + Ubiquinol-8 [cytosol] → H2O [cytosol] + 2 H+ [extraorganism] + Ubiquinone-8 [cytosol] | several | - | cydD [Rv1621c] and cydB [Rv1622c] and cydC [Rv1620c] and cydA [Rv1623c] | -
CYTBD2: cytochrome oxidase bd (menaquinol-8: 2 protons) | 2 H+ [cytosol] + Menaquinol 8 [cytosol] + 0.5 O2 [cytosol] → H2O [cytosol] + 2 H+ [extraorganism] + Menaquinone 8 [cytosol] | several | - | cydD [Rv1621c] and cydB [Rv1622c] and cydC [Rv1620c] and cydA [Rv1623c] | -
FETRANS: Mycobactin Fe transfer | Iron(II) mycobactin T ⇌ Fe2+ + mycobactin T | cytosol | - | - | -
FRDOr: ferredoxin oxidoreductase | Reduced ferredoxin + NADP+ ⇌ Oxidized ferredoxin + H+ + NADPH | cytosol | - | Rv2454c and Rv2455c | -
GTHS: glutathione synthetase | ATP + gamma-L-Glutamyl-L-cysteine + Glycine → ADP + Reduced glutathione + H+ + Phosphate | cytosol | 6.3.2.3 | - | -
MYCTR2: mycothiol reductase (glutathione exchange) | Oxidized glutathione + 2 mycothiol (reduced) ⇌ 2 Reduced glutathione + mycothiol (oxidized - dimer) | cytosol | - | mtr [Rv2855] | -
MYCTR: mycothiol reductase (nadp dependent) | 2 mycothiol (reduced) + NADP+ ⇌ H+ + mycothiol (oxidized - dimer) + NADPH | cytosol | - | mtr [Rv2855] | -
IACGAMS: _1D-myo-inositol 2-Acetamido-2-deoxy-D-glucopyranoside synthesis | N-Acetyl-D-glucosamine + 1D-myo-Inositol 1-phosphate → 1D-myo-inositol 2-Acetamido-2-deoxy-D-glucopyranoside + Phosphate | cytosol | - | mshA [Rv0486] | -
IGAMD: _1D-myo-inositol 2-Acetamido-2-deoxy-D-glucopyranoside deacetylase | H2O + 1D-myo-inositol 2-Acetamido-2-deoxy-D-glucopyranoside → Acetate + 1D-myo-inositol 2-deoxy-D-glucopyranoside | cytosol | - | mshB [Rv1170] | -
CIGAMS: cys-1D-myo-inositol 2-deoxy-D-glucopyranoside synthase | ATP + L-Cysteine + 1D-myo-inositol 2-deoxy-D-glucopyranoside → AMP + cys-1D-myo-inositol 2-deoxy-D-glucopyranoside + 2 H+ + Diphosphate | cytosol | - | mshC [Rv2130c] | -
MSHS: mycothiol synthase | Acetyl-CoA + cys-1D-myo-inositol 2-deoxy-D-glucopyranoside → CoA + mycothiol (reduced) | cytosol | - | mshD [Rv0819] | -
BMNMSHS: conjugated mycothiol synthesis | bimane + mycothiol (reduced) → bimane conjugated mycothiol (mtb) + 2 H+ | cytosol | - | - | -
MSHAMID: conjugated glutathione amidase (Mtb) | bimane conjugated mycothiol (mtb) + H2O → acetyl-cystine-bimane + 1D-myo-inositol 2-deoxy-D-glucopyranoside | cytosol | - | mca [Rv1082] | -
MDFDH: mycothiol dependent formaldehyde dehydrogenase | mycothiol conjugated methanol + NAD+ ⇌ H+ + mycothiol conjugated aldehyde + NADH | cytosol | - | Rv1895 | -
MSHOXH: mshfaldox hydrolysis (Mtb) | H2O + mycothiol conjugated aldehyde → Formate + H+ + mycothiol (reduced) | cytosol | - | - | -
FHL: Formate-hydrogen lyase | Formate + H+ → CO2 + H2 | cytosol | - | hycD [Rv0084] | -
FORMCOAL: formyl-coa--CoA ligase | ATP + CoA + Formate ⇌ AMP + Formyl-CoA + Diphosphate | cytosol | - | - | -
FCOAH2: formyl coa hydrolase | Formyl-CoA + H2O → CoA + Formate + H+ | cytosol | 3.1.2.10 | tesB2 [Rv2605c] | -
NADH2r: NADH dehydrogenase | H+ + NADH + Ubiquinone ⇌ NAD+ + Ubiquinol | cytosol | 1.6.99.3 | nuoN [Rv3158] and nuoE [Rv3149] and nuoA [Rv3145] and nuoL [Rv3156] and nuoJ [Rv3154] and nuoH [Rv3152] and nuoI [Rv3153] and nuoF [Rv3150] and Rv0082 and nuoD [Rv3148] and nuoB [Rv3146] and nuoM [Rv3157] and nuoC [Rv3147] and nuoK [Rv3155] | -
NADH5: NADH dehydrogenase (ubiquinone-8 ) | H+ + NADH + Ubiquinone-8 → NAD+ + Ubiquinol-8 | cytosol | 1.6.5.3 | nuoN [Rv3158] and nuoE [Rv3149] and nuoA [Rv3145] and nuoL [Rv3156] and nuoJ [Rv3154] and nuoH [Rv3152] and nuoI [Rv3153] and nuoF [Rv3150] and Rv0082 and nuoD [Rv3148] and nuoB [Rv3146] and nuoM [Rv3157] and nuoC [Rv3147] and nuoK [Rv3155] | -
NO: peroxynitrite formation (spontanous) | Nitric oxide + Superoxide anion → Nitrate | cytosol | - | - | -
PRDX: Peroxidase (multiple substrates) | Hydrogen peroxide + Methanol → Formaldehyde + 2 H2O | cytosol | 1.11.1.7 | katG [Rv1908c] | -
ALDD1: aldehyde dehydrogenase (formaldehyde, NAD) | Formaldehyde + H2O + NAD+ → Formate + 2 H+ + NADH | cytosol | 1.2.1.1 | adhC [Rv3045] or Rv1895 or mscR [Rv2259] | -
QRr: Quinone reductase | H+ + NADPH + Ubiquinone ⇌ NADP+ + Ubiquinol | cytosol | 1.6.5.5 | Rv3777 | -
CMCBTFL: carboxymycobactin Fe3 loading | carboxymycobactin T (R=8 carbon, final carbon is carboxyl group) [cytosol] + Fe3+ [extraorganism] → iron(III) chelated carboxymycobactin T (R=8 carbon, final carbon is carboxyl group) [cytosol] | several | - | - | -
CMCBTFU: carboxymycobactin Fe3 unloading | iron(III) chelated carboxymycobactin T (R=8 carbon, final carbon is carboxyl group) → carboxymycobactin T (R=8 carbon, final carbon is carboxyl group) + Fe3+ | cytosol | - | - | -
FE3Ri: Fe(III) reduction | FADH2 + 2 Fe3+ → FAD + 2 Fe2+ + 2 H+ | cytosol | - | - | -
CODH3: carbon monoxide dehydrogenase / acetyl-CoA synthase 2 | Oxidized adrenal ferredoxin + 2 Carbon monoxide + 2 H2O → Reduced adrenal ferredoxin + 2 CO2 + 2 H+ | cytosol | - | Rv0373c and Rv0375c and Rv0374c | -
FRDO2r: ferredoxin oxidoreductase | Reduced adrenal ferredoxin + 2 NADP+ ⇌ Oxidized adrenal ferredoxin + 2 NADPH | cytosol | 1.18.1.6 | fprA [Rv3106] or fprB [Rv0886] | -
FRDO3r: ferredoxin oxidoreductase | Reduced adrenal ferredoxin + 2 NAD+ ⇌ Oxidized adrenal ferredoxin + 2 NADH | cytosol | - | fprA [Rv3106] or fprB [Rv0886] | -

Genes: adhC, Rv1895, mscR, katG, mshC, Rv0373c, Rv0375c, Rv0374c, sseA, qcrA, qcrB, qcrC, cydD, cydB, cydC, cydA, tesB2, hycD, fprA, fprB, Rv2454c, Rv2455c, mshA, mshB, mca, mshD, mtr, nuoN, nuoE, nuoA, nuoL, nuoJ, nuoH, nuoI, nuoF, Rv0082, nuoD, nuoB, nuoM, nuoC, nuoK, Rv3777, sseB